One subsystem of Model Exported from COBRA Toolbox (sysbiolux/ISB705MetabolicNetworkModeling), a genome-scale metabolic model of Arabidopsis thaliana: 13 reactions and 24 genes.

1. inositol-1(or 4)-monophosphatase, putative / inositol monophosphatase, putative / IMPase, putative, EC 3.1.3.25
   H2O_c + Inositol 1-phosphate <-> Orthophosphate_c + myo-Inositol  (unknownCompartment3)
   Genes: VTC4

2. CDP-diacylglycerol--inositol 3-phosphatidyltransferase / phosphatidylinositol synthase (PIS1), EC 2.7.8.11
   CDP-diacylglycerol + myo-Inositol -> 1-Phosphatidyl-D-myo-inositol + CMP  (unknownCompartment3)
   Genes: PIS1 or PIS2

3. phosphatidylinositol 3-kinase (PI3K), EC 2.7.1.137
   1-Phosphatidyl-D-myo-inositol + ATP_c -> 1-Phosphatidyl-1D-myo-inositol 3-phosphate + ADP_c  (unknownCompartment3)
   Genes: VPS34

4. ATPI4K ALPHA (Arabidopsis thaliana phosphatidylinositol 4-kinase alpha); inositol or phosphatidylinositol kinase, EC 2.7.1.67
   1-Phosphatidyl-D-myo-inositol + ATP_c -> 1-Phosphatidyl-1D-myo-inositol 4-phosphate + ADP_c  (unknownCompartment3)
   Genes: ATPI4K ALPHA

5. phosphatidylinositol-4-phosphate 5-kinase family protein, EC 2.7.1.68
   1-Phosphatidyl-1D-myo-inositol 4-phosphate + ATP_c -> 1-Phosphatidyl-D-myo-inositol 4,5-bisphosphate + ADP_c  (unknownCompartment3)
   Genes: AT1G10900 or PIP5K1 or AT1G60890 or FAB1C or PIP5K2 or PIP5K3 or PIP5K5 or PIP5K6 or PIP5K9 or FAB1B or PIP5K4 or FAB1A

6. inositol-1(or 4)-monophosphatase, putative / inositol monophosphatase, putative / IMPase, putative, EC 3.1.3.25
   1D-myo-Inositol 3-phosphate + H2O_c -> Orthophosphate_c + myo-Inositol  (unknownCompartment3)
   Genes: VTC4

7. diacylglycerol kinase (ATDGK1), EC 2.7.1.107
   1,2-Diacyl-sn-glycerol + ATP_c -> ADP_c + Phosphatidate  (unknownCompartment3)
   Genes: DGK1 or DGK2

8. phosphatidate cytidylyltransferase / CDP-diglyceride synthetase (CDS1), EC 2.7.7.41
   CTP_c + Phosphatidate -> CDP-diacylglycerol + Pyrophosphate_c  (unknownCompartment3)
   Genes: CDS1 or AT4G26770

9. 3(2),5-bisphosphate nucleotidase, EC 3.1.3.57
   1D-myo-Inositol 1,4-bisphosphate + H2O_c -> Orthophosphate_c + myo-Inositol 4-phosphate  (unknownCompartment3)
   Genes: SAL1

10. inositol-1(or 4)-monophosphatase, putative / inositol monophosphatase, putative / IMPase, putative, EC 3.1.3.25
   H2O_c + myo-Inositol 4-phosphate -> Orthophosphate_c + myo-Inositol  (unknownCompartment3)
   Genes: VTC4

11. 3(2),5-bisphosphate nucleotidase, EC 3.1.3.57
   1D-myo-Inositol 1,3,4-trisphosphate + H2O_c -> D-myo-Inositol 3,4-bisphosphate + Orthophosphate_c  (unknownCompartment3)
   Genes: SAL1

12. expressed protein, EC 3.1.3.67
   H2O_c + Phosphatidylinositol-3,4,5-trisphosphate -> 1-Phosphatidyl-D-myo-inositol 4,5-bisphosphate + Orthophosphate_c  (unknownCompartment3)
   Genes: PEN2 or PEN3

13. protein kinase (ADK1), EC 2.7.1.158
   1D-myo-Inositol 1,3,4,5,6-pentakisphosphate + ATP_c -> ADP_c + myo-Inositol hexakisphosphate  (unknownCompartment3)

Genes: VTC4, CDS1, AT4G26770, PIS1, PIS2, DGK1, DGK2, VPS34, SAL1, AT1G10900, PIP5K1, AT1G60890, FAB1C, PIP5K2, PIP5K3, PIP5K5, PIP5K6, PIP5K9, FAB1B, PIP5K4, FAB1A, PEN2, PEN3, ATPI4K ALPHA

Subsystem: Phosphatidylinositol signaling system